EMBL GEMs Enterococcus dispar ATCC 51266: Tyrosine, Tryptophan, and Phenylalanine Metabolism
Organism: Enterococcus dispar ATCC 51266
13 reactions and 11 genes.
The model file names no subsystems; reactions are grouped by the subsystem or pathway that their identifiers have in BiGG, VMH, KEGG or MetaCyc, so a group may be only a fragment of its pathway.

reaction | equation | compartment | EC | gene rule | PMID
3-deoxy-D-arabino-heptulosonate 7-phosphate synthetase | D-Erythrose 4-phosphate + H2O + Phosphoenolpyruvate -> 2-Dehydro-3-deoxy-D-arabino-heptonate 7-phosphate + Phosphate | cytosol | 2.5.1.54 | aroF [WP_016172000_1] or RK01_RS08135 [WP_016172815_1] | -
3-dehydroquinate synthase | 2-Dehydro-3-deoxy-D-arabino-heptonate 7-phosphate -> 3-Dehydroquinate + Phosphate | cytosol | 4.2.3.4 | aroB [WP_016172001_1] | -
3-dehydroquinate dehydratase, irreversible | 3-Dehydroquinate -> 3-Dehydroshikimate + H2O | cytosol | 4.2.1.10 | aroD [WP_016171642_1] | -
Shikimate dehydrogenase | 3-Dehydroshikimate + H+ + NADPH <-> NADP+ + Shikimate | cytosol | 1.1.1.282 | RK01_RS04015 [WP_016171999_1] | -
Shikimate kinase | ATP + Shikimate -> ADP + H+ + Shikimate 5-phosphate | cytosol | 2.7.1.71 | RK01_RS04045 [WP_016172005_1] | -
3-phosphoshikimate 1-carboxyvinyltransferase | Phosphoenolpyruvate + Shikimate 5-phosphate <-> 5-O-(1-Carboxyvinyl)-3-phosphoshikimate + Phosphate | cytosol | 2.5.1.19 | aroA [WP_016172004_1] | -
Chorismate synthase | 5-O-(1-Carboxyvinyl)-3-phosphoshikimate -> Chorismate + Phosphate | cytosol | 4.2.3.5 | aroC [WP_016172002_1] | -
Chorismate mutase | Chorismate -> Prephenate | cytosol | 5.4.99.5 | aroF [WP_016172000_1] | -
Prephenate dehydrogenase | NAD+ + Prephenate -> 3-(4-Hydroxyphenyl)pyruvate + CO2 + NADH | cytosol | 1.3.1.12 | RK01_RS04035 [WP_016172003_1] | -
Tyrosine transaminase | 2-Oxoglutarate + L-Tyrosine <-> 3-(4-Hydroxyphenyl)pyruvate + L-Glutamate | cytosol | 2.6.1.1, 2.6.1.5, 2.6.1.57 | hisH [WP_016173423_1] | -
Phenylalanine transaminase | 2-Oxoglutarate + L-Phenylalanine <-> L-Glutamate + Phenylpyruvate | cytosol | 2.6.1.9 | hisH [WP_016173423_1] | -
Indolepyruvate ferredoxin oxidoreductase (phenylpyvurate) | CoA + Phenylpyruvate + Ferredoxin (oxidized form 4:2) <-> CO2 + H+ + Phenylacetyl-CoA + Ferredoxin (reduced form 4:2) | cytosol | - | - | -
Prephenate dehydratase | H+ + Prephenate -> CO2 + H2O + Phenylpyruvate | cytosol | 4.2.1.91 | pheA [WP_016172006_1] | -